Mergem of draft translated to metanetx (mergem v1.1.0) (natJimenez/eukaryo_methods): photosynthetic 3-hydroxybutanoate biosynthesis (engineered)
Organism: an organism or community that the file does not name
4 reactions and 32 genes.
The model file names no subsystems; reactions are grouped by the subsystem or pathway that their identifiers have in BiGG, VMH, KEGG or MetaCyc, so a group may be only a fragment of its pathway.

reaction | equation | compartment | EC | gene rule | PMID
MNXR97932: enolase | 2-phospho-D-glycerate <-> phosphoenolpyruvate + H2O | cytosol | - | gp_EGW__ZERO____SEVEN____NINE____NINE____SIX______FOUR____SIX______ONE__ or gp_EGW__ONE____THREE____SIX____THREE____FOUR______FOUR____SIX______ONE__ or gp_EGV__NINE____NINE____FIVE____FIVE____ZERO______FOUR____SIX______ONE__ or gp_EGV__NINE____SIX____SEVEN____ONE____ZERO______FOUR____SIX______ONE__ or gp_EGW__ONE____THREE____SIX____THREE____THREE______FOUR____SIX______ONE__ or gp_EGW__ZERO____FIVE____ZERO____FIVE____SIX______FOUR____SIX______ONE__ or gp_EGW__ZERO____ONE____EIGHT____SEVEN____THREE______FOUR____SIX______ONE__ or gp_EGV__NINE____TWO____NINE____SIX____NINE______FOUR____SIX______ONE__ or gp_EGV__NINE____EIGHT____ONE____FIVE____FOUR______FOUR____SIX______ONE__ or gp_EGV__NINE____THREE____ZERO____TWO____THREE______FOUR____SIX______ONE__ or gp_EGV__NINE____TWO____ZERO____TWO____THREE______FOUR____SIX______ONE__ or gp_EGV__NINE____NINE____FIVE____FIVE____ONE______FOUR____SIX______ONE__ or gp_EGW__ONE____THREE____SIX____THREE____TWO______FOUR____SIX______ONE__ or gp_EGV__NINE____SIX____FOUR____FOUR____NINE______FOUR____SIX______ONE__ or gp_EGW__ZERO____ONE____SEVEN____ONE____ZERO______FOUR____SIX______ONE__ or gp_EGW__ONE____FIVE____ZERO____SIX____FIVE______FOUR____SIX______ONE__ or gp_EGV__NINE____EIGHT____FIVE____FOUR____EIGHT______FOUR____SIX______ONE__ or gp_EGV__NINE____THREE____NINE____FOUR____THREE______FOUR____SIX______ONE__ | -
MNXR103371: pyruvate kinase | H+ + phosphoenolpyruvate + ADP -> pyruvate + ATP | cytosol | - | gp_EGV__NINE____EIGHT____ZERO____SEVEN____SEVEN______FOUR____SIX______ONE__ or gp_EGW__ZERO____NINE____EIGHT____ONE____FOUR______FOUR____SIX______ONE__ or gp_EGW__ONE____FIVE____ONE____TWO____FIVE______FOUR____SIX______ONE__ or gp_EGV__NINE____ONE____NINE____THREE____EIGHT______FOUR____SIX______ONE__ or gp_EGV__NINE____FOUR____SIX____NINE____EIGHT______FOUR____SIX______ONE__ or gp_EGW__ZERO____FOUR____FIVE____TWO____FIVE______FOUR____SIX______ONE__ or gp_EGW__ZERO____FOUR____SEVEN____THREE____TWO______FOUR____SIX______ONE__ | -
MNXR188625~: pyruvate dehydrogenase (NAD+) | pyruvate + NAD+ + CoA -> acetyl-CoA + CO2 + NADH | cytosol | - | gp_EGV__NINE____EIGHT____FOUR____FIVE____NINE______FOUR____SIX______ONE__ or gp_EGW__ZERO____ONE____NINE____SEVEN____FOUR______FOUR____SIX______ONE__ | -
MNXR102547: phosphoglycerate mutase | 2-phospho-D-glycerate <-> 3-phospho-D-glycerate | cytosol | - | gp_EGV__NINE____THREE____FOUR____SEVEN____FOUR______FOUR____SIX______ONE__ or gp_EGW__ZERO____EIGHT____SIX____ONE____NINE______FOUR____SIX______ONE__ or gp_EGV__NINE____NINE____TWO____EIGHT____TWO______FOUR____SIX______ONE__ or gp_EGV__NINE____EIGHT____FOUR____ZERO____FOUR______FOUR____SIX______ONE__ or gp_EGW__ONE____FOUR____ZERO____FIVE____FOUR______FOUR____SIX______ONE__ | -

Genes: gp_EGW__ZERO____SEVEN____NINE____NINE____SIX______FOUR____SIX______ONE__, gp_EGW__ONE____THREE____SIX____THREE____FOUR______FOUR____SIX______ONE__, gp_EGV__NINE____NINE____FIVE____FIVE____ZERO______FOUR____SIX______ONE__, gp_EGV__NINE____SIX____SEVEN____ONE____ZERO______FOUR____SIX______ONE__, gp_EGW__ONE____THREE____SIX____THREE____THREE______FOUR____SIX______ONE__, gp_EGW__ZERO____FIVE____ZERO____FIVE____SIX______FOUR____SIX______ONE__, gp_EGW__ZERO____ONE____EIGHT____SEVEN____THREE______FOUR____SIX______ONE__, gp_EGV__NINE____TWO____NINE____SIX____NINE______FOUR____SIX______ONE__, gp_EGV__NINE____EIGHT____ONE____FIVE____FOUR______FOUR____SIX______ONE__, gp_EGV__NINE____THREE____ZERO____TWO____THREE______FOUR____SIX______ONE__, gp_EGV__NINE____TWO____ZERO____TWO____THREE______FOUR____SIX______ONE__, gp_EGV__NINE____NINE____FIVE____FIVE____ONE______FOUR____SIX______ONE__, gp_EGW__ONE____THREE____SIX____THREE____TWO______FOUR____SIX______ONE__, gp_EGV__NINE____SIX____FOUR____FOUR____NINE______FOUR____SIX______ONE__, gp_EGW__ZERO____ONE____SEVEN____ONE____ZERO______FOUR____SIX______ONE__, gp_EGW__ONE____FIVE____ZERO____SIX____FIVE______FOUR____SIX______ONE__, gp_EGV__NINE____EIGHT____FIVE____FOUR____EIGHT______FOUR____SIX______ONE__, gp_EGV__NINE____THREE____NINE____FOUR____THREE______FOUR____SIX______ONE__, gp_EGV__NINE____THREE____FOUR____SEVEN____FOUR______FOUR____SIX______ONE__, gp_EGW__ZERO____EIGHT____SIX____ONE____NINE______FOUR____SIX______ONE__, gp_EGV__NINE____NINE____TWO____EIGHT____TWO______FOUR____SIX______ONE__, gp_EGV__NINE____EIGHT____FOUR____ZERO____FOUR______FOUR____SIX______ONE__, gp_EGW__ONE____FOUR____ZERO____FIVE____FOUR______FOUR____SIX______ONE__, gp_EGV__NINE____EIGHT____ZERO____SEVEN____SEVEN______FOUR____SIX______ONE__, gp_EGW__ZERO____NINE____EIGHT____ONE____FOUR______FOUR____SIX______ONE__, gp_EGW__ONE____FIVE____ONE____TWO____FIVE______FOUR____SIX______ONE__, gp_EGV__NINE____ONE____NINE____THREE____EIGHT______FOUR____SIX______ONE__, gp_EGV__NINE____FOUR____SIX____NINE____EIGHT______FOUR____SIX______ONE__, gp_EGW__ZERO____FOUR____FIVE____TWO____FIVE______FOUR____SIX______ONE__, gp_EGW__ZERO____FOUR____SEVEN____THREE____TWO______FOUR____SIX______ONE__, gp_EGV__NINE____EIGHT____FOUR____FIVE____NINE______FOUR____SIX______ONE__, gp_EGW__ZERO____ONE____NINE____SEVEN____FOUR______FOUR____SIX______ONE__